One subsystem of Path2Models BMID000000142065, a genome-scale metabolic model of Lactobacillus fermentum (strain CECT 5716): 13 reactions and 7 genes.
The model assigns no subsystems; reactions are grouped by the KEGG pathway of their KEGG reaction, so a group may be only a fragment of its pathway. Arrows are two-way because the pipeline did not curate directions.

reaction | equation | compartment | EC | gene rule | PMID
oxalosuccinate carboxy-lyase (2-oxoglutarate-forming) | H(+) + oxalatosuccinate(3-) ⇌ CO(2) + 2-oxoglutarate | intracellular | 1.1.1.41, 1.1.1.42, 4.1.1.- | LC40_0614 | -
Isocitrate:NAD+ oxidoreductase (decarboxylating) | NAD(+) + isocitrate(3-) ⇌ NADH(2-) + CO(2) + 2-oxoglutarate | intracellular | 1.1.1.286, 1.1.1.41 | LC40_0614 | -
2-oxoglutarate:ferredoxin oxidoreductase (decarboxylating) | 2 H(+) + CO(2) + 2 reduced ferredoxin + succinyl-CoA(5-) ⇌ CoA + 2 oxidized ferredoxin + 2-oxoglutarate | intracellular | 1.2.7.3 | LC40_0740 | -
R00621 | 2 H(+) + 2-oxoglutarate + Thiamine diphosphate ⇌ CO(2) + 3-Carboxy-1-hydroxypropyl-ThPP | intracellular | 1.2.4.2 | LC40_0740 | -
R03316 | [Dihydrolipoyllysine-residue succinyltransferase] S-succinyldihydrolipoyllysine + Thiamine diphosphate ⇌ 3-Carboxy-1-hydroxypropyl-ThPP + Enzyme N6-(lipoyl)lysine | intracellular | 1.2.4.2 | LC40_0740 | -
R03270 | H(+) + [Dihydrolipoyllysine-residue acetyltransferase] S-acetyldihydrolipoyllysine + Thiamine diphosphate ⇌ 2-Hydroxyethyl-ThPP + Enzyme N6-(lipoyl)lysine | intracellular | 1.2.4.1 | LC40_0742 or LC40_0743 or LC40_0740 or LC40_0741 | -
pyruvate:thiamin diphosphate acetaldehydetransferase (decarboxylating) | H(+) + H(+) + pyruvate + Thiamine diphosphate ⇌ CO(2) + 2-Hydroxyethyl-ThPP | intracellular | 1.2.4.1, 2.2.1.6, 4.1.1.1 | LC40_0742 or LC40_0743 or LC40_0670 or LC40_0740 or LC40_0741 | -
pyruvate:ferredoxin 2-oxidoreductase (CoA-acetylating) | H(+) + CO(2) + reduced ferredoxin + acetyl-CoA(4-) ⇌ CoA + oxidized ferredoxin + pyruvate | intracellular | 1.2.7.-, 1.2.7.1 | LC40_0740 or LC40_0741 or LC40_0742 or LC40_0743 | -
enzyme N6-(dihydrolipoyl)lysine:NAD+ oxidoreductase | H(+) + NADH(2-) + Enzyme N6-(lipoyl)lysine ⇌ dihydrolipoylprotein + NAD(+) | intracellular | 1.8.1.4 | LC40_0740 or LC40_0741 or LC40_0742 or LC40_0743 | -
acetyl-CoA:enzyme N6-(dihydrolipoyl)lysine S-acetyltransferase | dihydrolipoylprotein + acetyl-CoA(4-) ⇌ CoA + [Dihydrolipoyllysine-residue acetyltransferase] S-acetyldihydrolipoyllysine | intracellular | 2.3.1.12 | LC40_0741 or LC40_0740 or LC40_0742 or LC40_0743 | -
succinyl-CoA:enzyme N6-(dihydrolipoyl)lysine S-succinyltransferase | dihydrolipoylprotein + succinyl-CoA(5-) ⇌ CoA + [Dihydrolipoyllysine-residue succinyltransferase] S-succinyldihydrolipoyllysine | intracellular | 2.3.1.61 | LC40_0740 | -
Isocitrate:NADP+ oxidoreductase | H(+) + oxalatosuccinate(3-) + NADPH ⇌ NADP(+) + isocitrate(3-) | intracellular | 1.1.1.42 | LC40_0614 | -
Succinate:ubiquinone oxidoreductase | succinate(2-) + Ubiquinone ⇌ Ubiquinol + fumarate(2-) | intracellular | 1.3.5.1 | LC40_0640 | -

Genes: LC40_0742, LC40_0743, LC40_0670, LC40_0740, LC40_0741, LC40_0614, LC40_0640

Subsystem: Citrate cycle (TCA cycle)